SRR9206279.asm1 (Gibbons-Lab/2021_microbiome_course_data): Metabolite Repair
Organism: an organism or community that the file does not name
8 reactions and 2 genes.
The model file names no subsystems; reactions are grouped by the subsystem or pathway that their identifiers have in BiGG, VMH, KEGG or MetaCyc, so a group may be only a fragment of its pathway.

1. NADH hydratase
   H2O + NADH => (R)-NADHX  (cytosol)
   Genes: k141_20_137 (can also be spontaneous)

2. NADHX epimerase
   Adenosine 5'-(3-{5-[(2S)-5-carbamoyl-2-hydroxy-3,4-dihydropyridin-1-yl]-5-deoxy-?-D-ribofuranosyl} dihydrogen diphosphate) <=> (R)-NADHX  (cytosol)
   Genes: k141_20_24

3. NADH hydratase
   H2O + NADH => Adenosine 5'-(3-{5-[(2S)-5-carbamoyl-2-hydroxy-3,4-dihydropyridin-1-yl]-5-deoxy-?-D-ribofuranosyl} dihydrogen diphosphate)  (cytosol)
   Genes: k141_20_137 (can also be spontaneous)

4. NADHX dehydratase
   ADP + Adenosine 5'-(3-{5-[(2S)-5-carbamoyl-2-hydroxy-3,4-dihydropyridin-1-yl]-5-deoxy-?-D-ribofuranosyl} dihydrogen diphosphate) => AMP + H+ + NADH + Phosphate  (cytosol)
   Genes: k141_20_24

5. NADPH hydratase
   H2O + NADPH => (R)-NADPHX  (cytosol)
   Genes: k141_20_137 (can also be spontaneous)

6. NADPHX epimerase
   (R)-NADPHX <=> (S)-NADPHX  (cytosol)
   Genes: k141_20_24

7. NADPHX dehydratase
   ADP + (S)-NADPHX => AMP + H+ + NADPH + Phosphate  (cytosol)
   Genes: k141_20_24

8. NADPH hydratase
   H2O + NADPH => (S)-NADPHX  (cytosol)
   Genes: k141_20_137 (can also be spontaneous)